polymethylated myricetin biosynthesis (tomato) in an organism or community that the file does not name
Subsystem of Generated from BioCyc Pathway/Genome Database (bernardnguyen/RetSynth), a genome-scale metabolic model of an organism or community that the file does not name. It holds 16 reactions and 3 genes.

- syringetin + S-adenosyl-L-methionine -> 3,3',5'-trimethylmyricetin + S-adenosyl-L-homocysteine in the CCO-CYTOSOL. RXN-13920 (EC 2.1.1.-), encoded by (G-15487) or (G-15486).
- myricetin + S-adenosyl-L-methionine -> 7-O-methylmyricetin + S-adenosyl-L-homocysteine in the CCO-CYTOSOL. RXN-13910 (EC 2.1.1.-), encoded by G-15485.
- 7-O-methylmyricetin + S-adenosyl-L-methionine -> 3,7-dimethylmyricetin + S-adenosyl-L-homocysteine + H+ in the CCO-CYTOSOL. 7-O-methylmyricetin 3-O-methyltransferase (EC 2.1.1.-), no gene assigned.
- 3,7-dimethylmyricetin + S-adenosyl-L-methionine -> 3,7,3'-trimethylmyricetin + S-adenosyl-L-homocysteine + H+ in the CCO-CYTOSOL. 3,7-dimethylmyricetin 3'-O-methyltransferase (EC 2.1.1.-), no gene assigned.
- 3,7,3'-trimethylmyricetin + S-adenosyl-L-methionine -> 3,7,3',5'-tetramethylmyricetin + S-adenosyl-L-homocysteine + H+ in the CCO-CYTOSOL. 3,7,3'-trimethylmyricetin 5'-O-methyltransferase (EC 2.1.1.-), no gene assigned.
- 3,7,3',5'-tetramethylmyricetin + S-adenosyl-L-methionine -> 3,7,3',4',5'-pentamethylmyricetin + S-adenosyl-L-homocysteine + H+ in the CCO-CYTOSOL. 3,7,3',5'-tetramethylmyricetin 4'-methyltransferase (EC 2.1.1.-), no gene assigned.
- 7-O-methylmyricetin + S-adenosyl-L-methionine -> 7,4'-dimethylmyricetin + S-adenosyl-L-homocysteine + H+ in the CCO-CYTOSOL. RXN-13911 (EC 2.1.1.-), encoded by G-15485.
- laricitrin + S-adenosyl-L-methionine -> H+ + 3,3'-dimethylmyricetin + S-adenosyl-L-homocysteine in the CCO-CYTOSOL. RXN-13913 (EC 2.1.1.-), encoded by (G-15487) or (G-15486).
- syringetin + S-adenosyl-L-methionine -> 7,3',5'-trimethylmyricetin + S-adenosyl-L-homocysteine in the CCO-CYTOSOL. RXN-13919 (EC 2.1.1.-), encoded by G-15485.
- myricetin + S-adenosyl-L-methionine -> 3-O-methylmyricetin + S-adenosyl-L-homocysteine in the CCO-CYTOSOL. RXN-13912 (EC 2.1.1.-), encoded by (G-15487) or (G-15486).
- 3-O-methylmyricetin + S-adenosyl-L-methionine -> 3,7-dimethylmyricetin + S-adenosyl-L-homocysteine + H+ in the CCO-CYTOSOL. 3-O-methylmyricetin 7-O-methyltransferase (EC 2.1.1.-), no gene assigned.
- laricitrin + S-adenosyl-L-methionine -> H+ + 3',4'-dimethylmyricetin + S-adenosyl-L-homocysteine in the CCO-CYTOSOL. RXN-13914 (EC 2.1.1.-), encoded by G-15485.
- 3',4'-dimethylmyricetin + S-adenosyl-L-methionine -> 3',4',5'-trimethylmyricetin + S-adenosyl-L-homocysteine in the CCO-CYTOSOL. 3',4'-dimethylmyricetin 5'-O-methyltransferase (EC 2.1.1.-), no gene assigned.
- 3',4',5'-trimethylmyricetin + S-adenosyl-L-methionine -> 7,3',4',5'-tetramethylmyricetin + S-adenosyl-L-homocysteine + H+ in the CCO-CYTOSOL. RXN-13916 (EC 2.1.1.-), encoded by G-15485.
- 3',4',5'-trimethylmyricetin + S-adenosyl-L-methionine -> 3,3',4',5'-tetramethylmyricetin + S-adenosyl-L-homocysteine + H+ in the CCO-CYTOSOL. RXN-13918 (EC 2.1.1.-), encoded by G-15486.
- syringetin + S-adenosyl-L-methionine -> 3',4',5'-trimethylmyricetin + S-adenosyl-L-homocysteine in the CCO-CYTOSOL. syringetin 4'-O-methyltransferase (EC 2.1.1.-), no gene assigned.

Genes: G-15487, G-15486, G-15485